Starch and sucrose metabolism in an organism that the file does not name
Subsystem of halo_keggmodel_40 (Halo-GEM), a genome-scale metabolic model of an organism that the file does not name. It holds 14 reactions and 11 genes.

- H2O + UDP-glucose <=> D-Glucose 1-phosphate + UMP in the system. UDP-glucose glucophosphohydrolase (EC 3.6.1.8, 3.6.1.9, 3.6.1.45), encoded by g0271. Included by getKEGGModelFromOrganism (using HMMs)
- Orthophosphate + Sucrose <=> D-Fructose + D-Glucose 1-phosphate in the system. sucrose:phosphate alpha-D-glucosyltransferase (EC 2.4.1.7), encoded by g0635. Included by getKEGGModelFromOrganism (using HMMs)
- ATP + D-Fructose => ADP + D-Fructose 6-phosphate in the system. ATP:D-fructose 6-phosphotransferase (EC 2.7.1.1, 2.7.1.4), encoded by g3431. Included by getKEGGModelFromOrganism (using HMMs)
- H2O + Sucrose <=> D-Glucose + D-Fructose in the system. sucrose glucohydrolase (EC 3.2.1.10, 3.2.1.20, 3.2.1.26, 3.2.1.48), encoded by g3404 or g3411. Included by getKEGGModelFromOrganism (using HMMs)
- ATP + D-Glucose <=> ADP + D-Glucose 6-phosphate in the system. ATP:D-glucose 6-phosphotransferase (EC 2.7.1.1, 2.7.1.2), encoded by g3433. Included by getKEGGModelFromOrganism (using HMMs)
- D-Glucose 1-phosphate <=> D-Glucose 6-phosphate in the system. alpha-D-glucose 1,6-phosphomutase (EC 5.4.2.2, 5.4.2.5), encoded by g0542 or g2440. Included by getKEGGModelFromOrganism (using HMMs)
- Orthophosphate + Cellobiose <=> D-Glucose + D-Glucose 1-phosphate in the system. cellobiose:phosphate alpha-D-glucosyltransferase (EC 2.4.1.20), encoded by g0894. Included by getKEGGModelFromOrganism (using HMMs)
- CTP + D-Glucose 1-phosphate <=> Diphosphate + CDP-glucose in the system. CTP:alpha-D-glucose-1-phosphate cytidylyltransferase (EC 2.7.7.33), encoded by g1352. Included by getKEGGModelFromOrganism (using HMMs)
- H2O + alpha,alpha'-Trehalose 6-phosphate => D-Glucose + D-Glucose 6-phosphate in the system. alpha,alpha-Trehalose-6-phosphate phosphoglucohydrolase (EC 3.2.1.93, 3.2.1.122), encoded by g3404 or g3411. Included by getKEGGModelFromOrganism (using HMMs)
- H2O + Isomaltose => D-Glucose + alpha-D-Glucose in the system. Isomaltose 6-alpha-D-glucanohydrolase (EC 3.2.1.10), encoded by g3404 or g3411. Included by getKEGGModelFromOrganism (using HMMs)
- Starch <=> Maltose + Dextrin in the system. 1,4-alpha-D-Glucan maltohydrolase (EC 3.2.1.1, 3.2.1.2, 3.2.1.133), encoded by g3404 or g3411. Included by getKEGGModelFromOrganism (using HMMs)
- Maltose <=> alpha,alpha-Trehalose in the system. Maltose alpha-D-glucosylmutase (EC 5.4.99.16), encoded by g3404 or g3411. Included by getKEGGModelFromOrganism (using HMMs)
- H2O + Maltodextrin <=> Maltose in the system. maltodextrin maltohydrolase (EC 3.2.1.1, 3.2.1.2, 3.2.1.133), encoded by g3404 or g3411. Included by getKEGGModelFromOrganism (using HMMs)
- Levan => Levanbiose in the system. R11311 (EC 3.2.1.65), encoded by g3430. Included by getKEGGModelFromOrganism (using HMMs)

Genes: g0271, g3433, g3431, g3404, g3411, g0635, g0894, g1352, g0542, g2440, g3430